Organism: Saccharomyces cerevisiae S288C
Source: YMDB

Proteins
Probable 1-acyl-sn-glycerol-3-phosphate acyltransferase (SLC1, YDL052C, P33333); Glycerol-3-phosphate O-acyltransferase 1 (GPT1, YBL011W, P32784); Glycerol-3-phosphate O-acyltransferase 2 (GPT2, YKR067W, P36148); Lysophospholipid acyltransferase (ALE1, YOR175C, Q08548); CDP-diacylglycerol--glycerol-3-phosphate 3-phosphatidyltransferase (PGS1, YCL004W, P25578); Phosphatidate cytidylyltransferase (CDS1, YBR029C, P38221); Cardiolipin synthase (CRD1, YDL142C, Q07560); Lipase 5 (TGL5, YOR081C, Q12043); Lipase 4 (TGL4, YKR089C, P36165); Phosphatidylglycerophosphatase GEP4, mitochondrial (GEP4, YHR100C, P38812); Taz1p (N1NWI7); Cld1p (N1P9W4); Mitochondrial distribution and morphology protein 35 (MDM35, YKL053C-A, O60200); Mitochondrial distribution and morphology protein 10 (MDM10, YAL010C, P18409); Maintenance of mitochondrial morphology protein 1 (MMM1, YLL006W, P41800); Mitochondrial distribution and morphology protein 34 (MDM34, YGL219C, P53083); Phosphatidate cytidylyltransferase, mitochondrial (TAM41, YGR046W, P53230); Protein UPS1, mitochondrial (UPS1, YLR193C, Q05776); Lysophosphatidic acid:oleoyl-CoA acyltransferase 1 (LOA1, YPR139C, Q06508); Mitochondrial distribution and morphology protein 12 (MDM12, YOL009C, Q92328)

Metabolites
Coenzyme A; Glycerol 3-phosphate; Pyrophosphate; LPA(16:0/0:0); Cytidine triphosphate; Palmityl-CoA; Dihydroxyacetone phosphate; Cytidine monophosphate; NADPH; NADP; hexadec-2-enoyl-CoA; palmitoyl-CoA; hydron; water; phosphate; PA(16:0/16:1(9Z)); CL(14:1(9Z)/15:1(9Z)/18:1(9Z)/25:1(11Z)); 1-MLCL(0:0/16:0/16:0/16:0); 2-MLCL(16:0/16:0/16:0/0:0); CDP-DG(14:1(9Z)/15:1(9Z)); CDP-DG(18:1(9Z)/25:1(11Z)); PA(14:1(9Z)/15:1(9Z)); PGP(16:0/16:0); PG(16:0/16:0); Glycerone phosphate

Reactions of these enzymes among the pathway's metabolites
1. PA(14:1(9Z)/15:1(9Z)) + Hydrogen Ion + Cytidine triphosphate => Pyrophosphate + CDP-DG(14:1(9Z)/15:1(9Z)); enzyme: Phosphatidate cytidylyltransferase (CDS1), Phosphatidate cytidylyltransferase, mitochondrial (TAM41)
2. CDP-DG(14:1(9Z)/15:1(9Z)) + Glycerol 3-phosphate => PGP(16:0/16:0) + Hydrogen Ion + Cytidine monophosphate; enzyme: CDP-diacylglycerol--glycerol-3-phosphate 3-phosphatidyltransferase (PGS1)
3. PGP(16:0/16:0) + water => phosphate + PG(16:0/16:0); enzyme: Phosphatidylglycerophosphatase GEP4, mitochondrial (GEP4)
4. PG(16:0/16:0) + CDP-DG(18:1(9Z)/25:1(11Z)) => Cytidine monophosphate + Hydrogen Ion + CL(14:1(9Z)/15:1(9Z)/18:1(9Z)/25:1(11Z)); enzyme: Cardiolipin synthase (CRD1)
5. CL(14:1(9Z)/15:1(9Z)/18:1(9Z)/25:1(11Z)) => 1-MLCL(0:0/16:0/16:0/16:0); enzyme: Cld1p (N1P9W4)
6. 2-MLCL(16:0/16:0/16:0/0:0) => CL(14:1(9Z)/15:1(9Z)/18:1(9Z)/25:1(11Z)); enzyme: Taz1p (N1NWI7)

Pathway: Cardiolipin Biosynthesis CL(14:1(9Z)/15:1(9Z)/18:1(9Z)/25:1(11Z)) (PW010979)